Phenylalanine metabolism in Clostridium sp SY8519
Subsystem of AGORA2 Clostridium sp SY8519, a genome-scale metabolic model of Clostridium sp SY8519, version 2.01. It holds 11 reactions and 15 genes.

1. 3-deoxy-D-arabino-heptulosonate 7-phosphate synthetase (DDPA), EC 4.1.2.15
   D-Erythrose 4-phosphate + H2O + Phosphoenolpyruvate => 2-Dehydro-3-deoxy-D-arabino-heptonate 7-phosphate + phosphate  (cytosol)
   Genes: (1042156.7.peg.1306 or 1042156.7.peg.2506) and 1042156.7.peg.2565

2. 3-dehydroquinate synthase (DHQS), EC 4.2.3.4
   2-Dehydro-3-deoxy-D-arabino-heptonate 7-phosphate => 3-Dehydroquinate + phosphate  (cytosol)
   Genes: 1042156.7.peg.1854

3. 3-dehydroquinate dehydratase, irreversible (DHQTi), EC 4.2.1.10
   3-Dehydroquinate => 3-Dehydroshikimate + H2O  (cytosol)
   Genes: 1042156.7.peg.2563

4. shikimate dehydrogenase (SHK3Dr), EC 1.1.1.25
   3-Dehydroshikimate + H+ + NADPH <=> NADP+ + Shikimate  (cytosol)
   Genes: 1042156.7.peg.2564

5. shikimate kinase (SHKK), EC 2.7.1.71
   ATP + Shikimate => ADP + H+ + Shikimate 5-phosphate  (cytosol)
   Genes: 1042156.4.1211_1.peg or 1042156.4.2526_1.peg

6. 3-phosphoshikimate 1-carboxyvinyltransferase (PSCVT), EC 2.5.1.19
   Phosphoenolpyruvate + Shikimate 5-phosphate <=> 5-O-(1-Carboxyvinyl)-3-phosphoshikimate + phosphate  (cytosol)
   Genes: 1042156.4.906.peg

7. chorismate synthase (CHORS), EC 4.2.3.5
   5-O-(1-Carboxyvinyl)-3-phosphoshikimate => chorismate + phosphate  (cytosol)
   Genes: 1042156.4.2273_9.peg

8. chorismate mutase (CHORM), EC 5.4.99.5
   chorismate => Prephenate  (cytosol)
   Genes: 1042156.4.2124_10_13.peg

9. L-arogenate:2-oxoglutarate aminotransferase (LARGNAT), EC 2.6.1.57
   L-Arogenate + Oxaloacetate <=> L-aspartate + Prephenate  (cytosol)
   Genes: 1042156.4.1723_20.peg or 1042156.4.2063_21.peg or 1042156.4.663_21.peg or 1042156.4.912_16_21.peg or 1042156.4.912_16_21.peg

10. prephenate dehydratase (PPNDH), EC 4.2.1.51
   H+ + Prephenate => CO2 + H2O + keto-phenylpyruvate  (cytosol)
   Genes: 1042156.4.2124_10_13.peg

11. Phenylalanine Transaminase (PHETA1), EC 2.6.1.1, 2.6.1.42, 2.6.1.5, 2.6.1.57, 2.6.1.58, 2.6.1.9
   2-Oxoglutarate + L-phenylalanine <=> L-glutamate + keto-phenylpyruvate  (cytosol)
   Genes: 1042156.4.1723_20.peg or 1042156.4.2063_21.peg or 1042156.4.663_21.peg or 1042156.4.912_16_21.peg or 1042156.4.912_16_21.peg

Genes: 1042156.4.2124_10_13.peg, 1042156.4.2273_9.peg, 1042156.7.peg.1306, 1042156.7.peg.2506, 1042156.7.peg.2565, 1042156.7.peg.1854, 1042156.7.peg.2563, 1042156.4.1723_20.peg, 1042156.4.2063_21.peg, 1042156.4.663_21.peg, 1042156.4.912_16_21.peg, 1042156.4.906.peg, 1042156.7.peg.2564, 1042156.4.1211_1.peg, 1042156.4.2526_1.peg